One subsystem of 16bestgem Phaeodactylum tricornutum, a genome-scale metabolic model of Phaeodactylum tricornutum: 6 reactions and 4 genes.

reaction | equation | compartment | EC | gene rule | PMID
RXN-20396 | stearoyl-CoA + L-serine + H+ => C20 3-dehydrosphinganine + CO2 + CoA | cytosol | - | (PHATR_41807) or (PHATR_10378) | -
RXN-12642 | C20 3-dehydrosphinganine + NADPH + H+ => C20 sphinganine + NADP+ | cytosol | - | PHATRDRAFT_48977 | -
RXN-20397 | C20 sphinganine + dioxygen + 2 a ferrocytochrome b5 + 2 H+ => C20 phytosphingosine + H2O + 2 a ferricytochrome b5 | cytosol | - | PHATRDRAFT_22677 | -
Palmitoyl-CoA:L-serine C-palmitoyltransferase (decarboxylating) | palmitoyl-CoA + L-serine + H+ => 3-dehydrosphinganine + CO2 + CoA | cytosol | - | (PHATR_10378) or (PHATR_41807) | -
Sphinganine:NADP+ 3-oxidoreductase | 3-dehydrosphinganine + NADPH + H+ => NADP+ + sphinganine | cytosol | - | PHATRDRAFT_48977 | -
dihydrospingosine C-4 hydroxylase | sphinganine + dioxygen + 2 a ferrocytochrome b5 + 2 H+ => phytosphingosine + H2O + 2 a ferricytochrome b5 | cytosol | - | PHATRDRAFT_22677 | -

Genes: PHATRDRAFT_48977, PHATR_41807, PHATR_10378, PHATRDRAFT_22677

Subsystem: sphingolipid biosynthesis (yeast)